Microbial metabolism in diverse environments - Spongiibacter sp. IMCC21906 (part 1 of 2)
KEGG pathway spoi01120
Organism: Spongiibacter sp. IMCC21906 (Prokaryotes > Bacteria > other Gammaproteobacteria > Spongiibacter)
The steps and any description are KEGG's general ones. This genome's genes are matched to them by orthology.
Class: Pathway map

[Ectoine biosynthesis, aspartate => ectoine (module M00033, complete in this genome)]
1) L-Aspartate <=> 4-Phospho-L-aspartate. ATP + L-Aspartate <=> ADP + 4-Phospho-L-aspartate (R00480, EC 2.7.2.4). Catalysed by aspartate kinase: IMCC21906_00509, IMCC21906_02435.
2) 4-Phospho-L-aspartate <=> L-Aspartate 4-semialdehyde. L-Aspartate 4-semialdehyde + Orthophosphate + NADP+ <=> 4-Phospho-L-aspartate + NADPH + H+ (R02291, EC 1.2.1.11). Catalysed by aspartate-semialdehyde dehydrogenase: IMCC21906_02305.
3) L-Aspartate 4-semialdehyde <=> L-2,4-Diaminobutanoate. L-Glutamate + L-Aspartate 4-semialdehyde <=> 2-Oxoglutarate + L-2,4-Diaminobutanoate (R06977, EC 2.6.1.76). Catalysed by diaminobutyrate-2-oxoglutarate transaminase: IMCC21906_00004, IMCC21906_00507, IMCC21906_03250.
4) L-2,4-Diaminobutanoate <=> N(gamma)-Acetyldiaminobutyrate. L-2,4-Diaminobutanoate + Acetyl-CoA <=> N(gamma)-Acetyldiaminobutyrate + CoA (R06978, EC 2.3.1.178). Catalysed by L-2,4-diaminobutyric acid acetyltransferase: IMCC21906_00506.
5) N(gamma)-Acetyldiaminobutyrate <=> Ectoine. N(gamma)-Acetyldiaminobutyrate <=> H2O + Ectoine (R06979, EC 4.2.1.108). Catalysed by L-ectoine synthase: IMCC21906_00508.

[Pentose phosphate pathway, non-oxidative phase, fructose-6P => ribose-5P (module M00007, complete in this genome)]
1) D-Fructose 6-phosphate + D-Glyceraldehyde 3-phosphate <=> D-Erythrose 4-phosphate + D-Xylulose 5-phosphate (R01067, EC 2.2.1.1). Catalysed by transketolase: IMCC21906_00765.
2) D-Erythrose 4-phosphate + D-Fructose 6-phosphate <=> Sedoheptulose 7-phosphate + D-Glyceraldehyde 3-phosphate. Sedoheptulose 7-phosphate + D-Glyceraldehyde 3-phosphate <=> D-Erythrose 4-phosphate + D-Fructose 6-phosphate (R08575, EC 2.2.1.2). Catalysed by transaldolase: IMCC21906_01939.
3) Sedoheptulose 7-phosphate + D-Glyceraldehyde 3-phosphate <=> D-Ribose 5-phosphate + D-Xylulose 5-phosphate (R01641, EC 2.2.1.1). Catalysed by transketolase: IMCC21906_00765.
4) D-Xylulose 5-phosphate <=> D-Ribulose 5-phosphate. D-Ribulose 5-phosphate <=> D-Xylulose 5-phosphate (R01529, EC 5.1.3.1). Catalysed by ribulose-phosphate 3-epimerase: IMCC21906_01520.
5) D-Ribulose 5-phosphate <=> D-Ribose 5-phosphate. D-Ribose 5-phosphate <=> D-Ribulose 5-phosphate (R01056, EC 5.3.1.6). Catalysed by ribose 5-phosphate isomerase A: IMCC21906_00779.

[Entner-Doudoroff pathway, glucose-6P => glyceraldehyde-3P + pyruvate (module M00008, complete in this genome)]
1) beta-D-Glucose 6-phosphate <=> D-Glucono-1,5-lactone 6-phosphate. beta-D-Glucose 6-phosphate + NADP+ <=> D-Glucono-1,5-lactone 6-phosphate + NADPH + H+ (R02736, EC 1.1.1.363, 1.1.1.49). Catalysed by glucose-6-phosphate 1-dehydrogenase: IMCC21906_01535.
2) D-Glucono-1,5-lactone 6-phosphate <=> 6-Phospho-D-gluconate. D-Glucono-1,5-lactone 6-phosphate + H2O <=> 6-Phospho-D-gluconate (R02035, EC 3.1.1.31). Catalysed by 6-phosphogluconolactonase: IMCC21906_01534.
3) 6-Phospho-D-gluconate <=> 2-Dehydro-3-deoxy-6-phospho-D-gluconate. 6-Phospho-D-gluconate <=> 2-Dehydro-3-deoxy-6-phospho-D-gluconate + H2O (R02036, EC 4.2.1.12). Catalysed by phosphogluconate dehydratase: IMCC21906_01533.
4) 2-Dehydro-3-deoxy-6-phospho-D-gluconate <=> D-Glyceraldehyde 3-phosphate + Pyruvate (R05605, EC 4.1.2.14). Catalysed by 2-dehydro-3-deoxyphosphogluconate aldolase / (4S)-4-hydroxy-2-oxoglutarate aldolase: IMCC21906_01532.

[Assimilatory sulfate reduction, sulfate => H2S (module M00176, complete in this genome)]
1) Sulfate <=> Adenylyl sulfate. ATP + Sulfate <=> Diphosphate + Adenylyl sulfate (R00529, EC 2.7.7.4). Catalysed by sulfate adenylyltransferase: IMCC21906_02454.
2) Adenylyl sulfate <=> 3'-Phosphoadenylyl sulfate. ATP + Adenylyl sulfate <=> ADP + 3'-Phosphoadenylyl sulfate (R00509, EC 2.7.1.25). Catalysed by adenylylsulfate kinase: IMCC21906_02455.
3) 3'-Phosphoadenylyl sulfate <=> Sulfite. Thioredoxin + 3'-Phosphoadenylyl sulfate <=> Thioredoxin disulfide + Sulfite + Adenosine 3',5'-bisphosphate (R02021, EC 1.8.4.8). Catalysed by phosphoadenosine phosphosulfate reductase: IMCC21906_01795.
4) Sulfite <=> Hydrogen sulfide. Hydrogen sulfide + 3 NADP+ + 3 H2O <=> Sulfite + 3 NADPH + 3 H+ (R00858, EC 1.8.1.2). Catalysed by sulfite reductase (NADPH) flavoprotein alpha-component: IMCC21906_02489; sulfite reductase (NADPH) hemoprotein beta-component: IMCC21906_02128.

[Reductive citrate cycle (Arnon-Buchanan cycle) (module M00173, partly present)]
1) Acetyl-CoA <=> Pyruvate. 2 Reduced ferredoxin + Acetyl-CoA + CO2 + 2 H+ <=> 2 Oxidized ferredoxin + Pyruvate + CoA (R01196, EC 1.2.7.11). Catalysed by 2-oxoglutarate/2-oxoacid ferredoxin oxidoreductase subunit alpha: IMCC21906_01459; 2-oxoglutarate/2-oxoacid ferredoxin oxidoreductase subunit beta: IMCC21906_01460.
2) Pyruvate <=> Phosphoenolpyruvate. ATP + Pyruvate + H2O <=> AMP + Phosphoenolpyruvate + Orthophosphate (R00199, EC 2.7.9.2). Catalysed by pyruvate, water dikinase: IMCC21906_01986.
3) Phosphoenolpyruvate <=> Oxaloacetate. Reaction R00345. No gene is listed for this step.
Alternative to steps 2-3: Pyruvate <=> Oxaloacetate. ATP + Pyruvate + HCO3- <=> ADP + Orthophosphate + Oxaloacetate (R00344, EC 6.4.1.1). Catalysed by pyruvate carboxylase subunit A: IMCC21906_01785; pyruvate carboxylase subunit B: IMCC21906_01786.
4) Oxaloacetate <=> (S)-Malate. (S)-Malate + NAD+ <=> Oxaloacetate + NADH + H+ (R00342, EC 1.1.1.37). Catalysed by malate dehydrogenase: IMCC21906_02339.
5) (S)-Malate <=> Fumarate. (S)-Malate <=> Fumarate + H2O (R01082, EC 4.2.1.2). Catalysed by fumarate hydratase, class I: IMCC21906_01279; fumarate hydratase, class II: IMCC21906_02353.
6) Fumarate <=> Succinate. Quinone + Succinate <=> Hydroquinone + Fumarate (R02164, EC 1.3.5.1). Catalysed by succinate dehydrogenase flavoprotein subunit: IMCC21906_02218; succinate dehydrogenase iron-sulfur subunit: IMCC21906_02217; succinate dehydrogenase cytochrome b subunit: IMCC21906_02220; succinate dehydrogenase membrane anchor subunit: IMCC21906_02219.
7) Succinate <=> Succinyl-CoA. ATP + Succinate + CoA <=> ADP + Orthophosphate + Succinyl-CoA (R00405, EC 6.2.1.5). Catalysed by succinyl-CoA synthetase alpha subunit: IMCC21906_02212; succinyl-CoA synthetase beta subunit: IMCC21906_02213.
8) Succinyl-CoA <=> 2-Oxoglutarate. 2 Reduced ferredoxin + Succinyl-CoA + CO2 + 2 H+ <=> 2 Oxidized ferredoxin + 2-Oxoglutarate + CoA (R01197, EC 1.2.7.11, 1.2.7.3). Catalysed by 2-oxoglutarate/2-oxoacid ferredoxin oxidoreductase subunit alpha: IMCC21906_01459; 2-oxoglutarate/2-oxoacid ferredoxin oxidoreductase subunit beta: IMCC21906_01460.
9) 2-Oxoglutarate <=> Isocitrate. Isocitrate + NADP+ <=> 2-Oxoglutarate + CO2 + NADPH + H+ (R00267, EC 1.1.1.42). Catalysed by isocitrate dehydrogenase: IMCC21906_01996.
10) Isocitrate <=> cis-Aconitate. Isocitrate <=> cis-Aconitate + H2O (R01900, EC 4.2.1.3). Catalysed by aconitate hydratase: IMCC21906_01676; aconitate hydratase 2 / 2-methylisocitrate dehydratase: IMCC21906_02279.
11) cis-Aconitate <=> Citrate. Citrate <=> cis-Aconitate + H2O (R01325, EC 4.2.1.3). Catalysed by aconitate hydratase: IMCC21906_01676; aconitate hydratase 2 / 2-methylisocitrate dehydratase: IMCC21906_02279.
12) Citrate <=> (3S)-Citryl-CoA. Reaction R01322. No gene is listed for this step.
13) (3S)-Citryl-CoA <=> Oxaloacetate + Acetyl-CoA. Reaction R00354. No gene is listed for this step.

[Reductive pentose phosphate cycle (Calvin cycle) (module M00165, partly present)]
1) CO2 + D-Ribulose 1,5-bisphosphate <=> 3-Phospho-D-glycerate. Reaction R00024. No gene is listed for this step.
2) 3-Phospho-D-glycerate <=> 3-Phospho-D-glyceroyl phosphate. ATP + 3-Phospho-D-glycerate <=> ADP + 3-Phospho-D-glyceroyl phosphate (R01512, EC 2.7.2.3). Catalysed by phosphoglycerate kinase: IMCC21906_00767.
3) 3-Phospho-D-glyceroyl phosphate <=> D-Glyceraldehyde 3-phosphate. D-Glyceraldehyde 3-phosphate + Orthophosphate + NAD+ <=> 3-Phospho-D-glyceroyl phosphate + NADH + H+ (R01061, EC 1.2.1.12). Catalysed by glyceraldehyde 3-phosphate dehydrogenase (phosphorylating): IMCC21906_02055.
4) D-Glyceraldehyde 3-phosphate <=> Glycerone phosphate (R01015, EC 5.3.1.1). Catalysed by triosephosphate isomerase (TIM): IMCC21906_03126.
5) D-Glyceraldehyde 3-phosphate + Glycerone phosphate <=> D-Fructose 1,6-bisphosphate. D-Fructose 1,6-bisphosphate <=> Glycerone phosphate + D-Glyceraldehyde 3-phosphate (R01068, EC 4.1.2.13). Catalysed by fructose-bisphosphate aldolase, class II: IMCC21906_00768.
6) D-Fructose 1,6-bisphosphate <=> D-Fructose 6-phosphate. D-Fructose 1,6-bisphosphate + H2O <=> D-Fructose 6-phosphate + Orthophosphate (R00762, EC 3.1.3.11). Catalysed by fructose-1,6-bisphosphatase I: IMCC21906_00749.
7) D-Fructose 6-phosphate + D-Glyceraldehyde 3-phosphate <=> D-Erythrose 4-phosphate + D-Xylulose 5-phosphate. Reaction R01067 (IMCC21906_00765), as in step 1 of module M00007.
8) D-Erythrose 4-phosphate + Glycerone phosphate <=> Sedoheptulose 1,7-bisphosphate. Sedoheptulose 1,7-bisphosphate <=> Glycerone phosphate + D-Erythrose 4-phosphate (R01829, EC 4.1.2.13). Catalysed by fructose-bisphosphate aldolase, class II: IMCC21906_00768.
9) From the product of step 7: D-Erythrose 4-phosphate + D-Fructose 6-phosphate <=> Sedoheptulose 7-phosphate + D-Glyceraldehyde 3-phosphate. Reaction R08575 (IMCC21906_01939), as in step 2 of module M00007.
10) From the product of step 8: Sedoheptulose 1,7-bisphosphate <=> Sedoheptulose 7-phosphate. Reaction R01845. No gene is listed for this step.
11) Sedoheptulose 7-phosphate + D-Glyceraldehyde 3-phosphate <=> D-Ribose 5-phosphate + D-Xylulose 5-phosphate. Reaction R01641 (IMCC21906_00765), as in step 3 of module M00007.
12) D-Ribose 5-phosphate <=> D-Ribulose 5-phosphate. Reaction R01056 (IMCC21906_00779), as in step 5 of module M00007.
13) From the product of step 11: D-Xylulose 5-phosphate <=> D-Ribulose 5-phosphate. Reaction R01529 (IMCC21906_01520), as in step 4 of module M00007.
14) D-Ribulose 5-phosphate <=> D-Ribulose 1,5-bisphosphate. Reaction R01523. No gene is listed for this step.

[Pentose phosphate pathway (Pentose phosphate cycle) (module M00004, partly present)]
1) beta-D-Glucose 6-phosphate <=> D-Glucono-1,5-lactone 6-phosphate. Reaction R02736 (IMCC21906_01535), as in step 1 of module M00008. Alternatively: beta-D-Glucose 6-phosphate + NAD+ <=> D-Glucono-1,5-lactone 6-phosphate + NADH + H+ (R10907, EC 1.1.1.363). Catalysed by glucose-6-phosphate 1-dehydrogenase: IMCC21906_01535.
2) D-Glucono-1,5-lactone 6-phosphate <=> 6-Phospho-D-gluconate. Reaction R02035 (IMCC21906_01534), as in step 2 of module M00008.
3) 6-Phospho-D-gluconate <=> D-Ribulose 5-phosphate. Reaction R01528 or R10221. No gene is listed for this step.
4) D-Ribulose 5-phosphate <=> D-Xylulose 5-phosphate. Reaction R01529 (IMCC21906_01520), as in step 4 of module M00007.
5) From the product of step 3: D-Ribulose 5-phosphate <=> D-Ribose 5-phosphate. Reaction R01056 (IMCC21906_00779), as in step 5 of module M00007.
6) D-Ribose 5-phosphate + D-Xylulose 5-phosphate <=> Sedoheptulose 7-phosphate + D-Glyceraldehyde 3-phosphate. Reaction R01641 (IMCC21906_00765), as in step 3 of module M00007.
7) Sedoheptulose 7-phosphate + D-Glyceraldehyde 3-phosphate <=> D-Erythrose 4-phosphate + D-Fructose 6-phosphate. Reaction R08575 (IMCC21906_01939), as in step 2 of module M00007.
8) D-Erythrose 4-phosphate + D-Xylulose 5-phosphate <=> D-Fructose 6-phosphate + D-Glyceraldehyde 3-phosphate. Reaction R01067 (IMCC21906_00765), as in step 1 of module M00007.
9) D-Fructose 6-phosphate <=> alpha-D-Glucose 6-phosphate. alpha-D-Glucose 6-phosphate <=> D-Fructose 6-phosphate (R13199, EC 5.3.1.9). Catalysed by glucose-6-phosphate isomerase: IMCC21906_00952.
10) alpha-D-Glucose 6-phosphate <=> beta-D-Glucose 6-phosphate (R02739, EC 5.1.3.15, 5.3.1.9). Catalysed by glucose-6-phosphate 1-epimerase: IMCC21906_01273; glucose-6-phosphate isomerase: IMCC21906_00952.

[Catechol meta-cleavage, catechol => acetyl-CoA / 4-methylcatechol => propanoyl-CoA (module M00569, partly present)]
1) Catechol <=> 2-Hydroxymuconate semialdehyde. Reaction R00816. No gene is listed for this step.
2) 2-Hydroxymuconate semialdehyde <=> 2-Hydroxymuconate. Reaction R02762. No gene is listed for this step.
3) 2-Hydroxymuconate <=> gamma-Oxalocrotonate. Reaction R03966. No gene is listed for this step.
4) gamma-Oxalocrotonate <=> 2-Hydroxy-2,4-pentadienoate. Reaction R02602. No gene is listed for this step.
Alternative to steps 2-4: 2-Hydroxymuconate semialdehyde <=> 2-Hydroxy-2,4-pentadienoate. 2-Hydroxy-2,4-pentadienoate + Formate <=> 2-Hydroxymuconate semialdehyde + H2O (R02604, EC 3.7.1.9). Catalysed by 2-hydroxymuconate-semialdehyde hydrolase: IMCC21906_00397, IMCC21906_02716.
5) 2-Hydroxy-2,4-pentadienoate <=> 4-Hydroxy-2-oxopentanoate. 2-Hydroxy-2,4-pentadienoate + H2O <=> 4-Hydroxy-2-oxopentanoate (R02601, EC 4.2.1.80). Catalysed by 2-oxopent-4-enoate/cis-2-oxohex-4-enoate hydratase: IMCC21906_00389, IMCC21906_02710.
6) 4-Hydroxy-2-oxopentanoate <=> Pyruvate + Acetaldehyde. Acetaldehyde + Pyruvate <=> 4-Hydroxy-2-oxopentanoate (R00750, EC 4.1.3.39). Catalysed by 4-hydroxy-2-oxovalerate/4-hydroxy-2-oxohexanoate aldolase: IMCC21906_00395, IMCC21906_02714.
7) Acetaldehyde <=> Acetyl-CoA. Acetaldehyde + CoA + NAD+ <=> Acetyl-CoA + NADH + H+ (R00228, EC 1.2.1.10). Catalysed by acetaldehyde/propanal dehydrogenase: IMCC21906_00396, IMCC21906_02715.
8) New starting compound: 4-Methylcatechol <=> 2-Hydroxy-5-methyl-cis,cis-muconic semialdehyde. Reaction R05295. No gene is listed for this step.
9) 2-Hydroxy-5-methyl-cis,cis-muconic semialdehyde <=> 2-Hydroxy-5-methyl-cis,cis-muconate. Reaction R05353. No gene is listed for this step.
10) 2-Hydroxy-5-methyl-cis,cis-muconate <=> 2-Oxo-5-methyl-cis-muconate. Reaction R05389. No gene is listed for this step.
11) 2-Oxo-5-methyl-cis-muconate <=> 2-Hydroxy-cis-hex-2,4-dienoate. Reaction R05374. No gene is listed for this step.
Alternative to steps 9-11: 2-Hydroxy-5-methyl-cis,cis-muconic semialdehyde <=> 2-Hydroxy-cis-hex-2,4-dienoate. 2-Hydroxy-5-methyl-cis,cis-muconic semialdehyde + H2O <=> Formate + 2-Hydroxy-cis-hex-2,4-dienoate (R05865, EC 3.7.1.9). Catalysed by 2-hydroxymuconate-semialdehyde hydrolase: IMCC21906_00397, IMCC21906_02716.
12) 2-Hydroxy-cis-hex-2,4-dienoate <=> 4-Hydroxy-2-oxohexanoic acid. 2-Hydroxy-cis-hex-2,4-dienoate + H2O <=> 4-Hydroxy-2-oxohexanoic acid (R05864, EC 4.2.1.132). Catalysed by 2-oxopent-4-enoate/cis-2-oxohex-4-enoate hydratase: IMCC21906_00389, IMCC21906_02710.
13) 4-Hydroxy-2-oxohexanoic acid <=> Pyruvate + Propanal. Propanal + Pyruvate <=> 4-Hydroxy-2-oxohexanoic acid (R05298, EC 4.1.3.43). Catalysed by 4-hydroxy-2-oxovalerate/4-hydroxy-2-oxohexanoate aldolase: IMCC21906_00395, IMCC21906_02714.
14) Propanal <=> Propanoyl-CoA. Propanal + NAD+ + CoA <=> Propanoyl-CoA + NADH + H+ (R09097, EC 1.2.1.87). Catalysed by acetaldehyde/propanal dehydrogenase: IMCC21906_00396, IMCC21906_02715.

[Cumate degradation, p-cumate => 2-oxopent-4-enoate + 2-methylpropanoate (module M00539, partly present)]
1) p-Cumate <=> cis-2,3-Dihydroxy-2,3-dihydro-p-cumate. p-Cumate + Oxygen + NADH + H+ <=> cis-2,3-Dihydroxy-2,3-dihydro-p-cumate + NAD+ (R05247, EC 1.14.12.25). Catalysed by p-cumate 2,3-dioxygenase subunit alpha: IMCC21906_02712; p-cumate 2,3-dioxygenase subunit beta: IMCC21906_02711; p-cumate 2,3-dioxygenase ferredoxin component: IMCC21906_02717.
2) cis-2,3-Dihydroxy-2,3-dihydro-p-cumate <=> 2,3-Dihydroxy-p-cumate. cis-2,3-Dihydroxy-2,3-dihydro-p-cumate + NAD+ <=> 2,3-Dihydroxy-p-cumate + NADH + H+ (R05240, EC 1.3.1.58). Catalysed by 2,3-dihydroxy-2,3-dihydro-p-cumate dehydrogenase: IMCC21906_02718.
3) 2,3-Dihydroxy-p-cumate <=> 2-Hydroxy-3-carboxy-6-oxo-7-methylocta-2,4-dienoate. 2,3-Dihydroxy-p-cumate + Oxygen <=> 2-Hydroxy-3-carboxy-6-oxo-7-methylocta-2,4-dienoate (R05248, EC 1.13.11.-). Catalysed by 2,3-dihydroxy-p-cumate/2,3-dihydroxybenzoate 3,4-dioxygenase: IMCC21906_02719.
4) 2-Hydroxy-3-carboxy-6-oxo-7-methylocta-2,4-dienoate <=> 2-Hydroxy-6-oxo-7-methylocta-2,4-dienoate. 2-Hydroxy-3-carboxy-6-oxo-7-methylocta-2,4-dienoate <=> 2-Hydroxy-6-oxo-7-methylocta-2,4-dienoate + CO2 (R05377, EC 4.1.1.-). Catalysed by HCOMODA/2-hydroxy-3-carboxy-muconic semialdehyde decarboxylase: IMCC21906_02713.
5) 2-Hydroxy-6-oxo-7-methylocta-2,4-dienoate <=> 2-Hydroxy-2,4-pentadienoate + 2-Methylpropanoate. Reaction R05364. No gene is listed for this step.

[Benzoate degradation, cyclohexanecarboxylic acid =>pimeloyl-CoA (module M00540, partly present)]
1) Cyclohexane-1-carboxylate <=> Cyclohexane-1-carbonyl-CoA. Reaction R05620. No gene is listed for this step.
2) Cyclohexane-1-carbonyl-CoA <=> Cyclohex-1-ene-1-carbonyl-CoA. Cyclohexane-1-carbonyl-CoA + Acceptor <=> Cyclohex-1-ene-1-carbonyl-CoA + Reduced acceptor (R05619, EC 1.3.-.-). Catalysed by cyclohexanecarboxyl-CoA dehydrogenase: IMCC21906_00554.
3) Cyclohex-1-ene-1-carbonyl-CoA <=> 2-Hydroxycyclohexane-1-carbonyl-CoA. Reaction R05600. No gene is listed for this step.
4) 2-Hydroxycyclohexane-1-carbonyl-CoA <=> 2-Oxocyclohexane-1-carbonyl-CoA. 2-Hydroxycyclohexane-1-carbonyl-CoA + NAD+ <=> 2-Oxocyclohexane-1-carbonyl-CoA + NADH + H+ (R05582, EC 1.1.1.-). Catalysed by 2-hydroxycyclohexanecarboxyl-CoA dehydrogenase: IMCC21906_00677, IMCC21906_01393.
5) 2-Oxocyclohexane-1-carbonyl-CoA <=> Pimeloyl-CoA. 2-Oxocyclohexane-1-carbonyl-CoA + H2O <=> Pimeloyl-CoA (R05592, EC 3.1.2.-). Catalysed by 2-ketocyclohexanecarboxyl-CoA hydrolase: IMCC21906_01394.

[Galacturonate degradation, bacteria, galacturonate => pyruvate + glyceraldehyde-3P (module M00631, partly present)]
1) D-Galacturonate <=> D-Tagaturonate (R01983, EC 5.3.1.12). Catalysed by glucuronate isomerase: IMCC21906_01606.
2) D-Tagaturonate <=> D-Altronate. Reaction R02555. No gene is listed for this step.
3) D-Altronate <=> 2-Dehydro-3-deoxy-D-gluconate. Reaction R01540. No gene is listed for this step.
4) 2-Dehydro-3-deoxy-D-gluconate <=> 2-Dehydro-3-deoxy-6-phospho-D-gluconate. ATP + 2-Dehydro-3-deoxy-D-gluconate <=> ADP + 2-Dehydro-3-deoxy-6-phospho-D-gluconate (R01541, EC 2.7.1.45). Catalysed by 2-dehydro-3-deoxygluconokinase: IMCC21906_01608.
5) 2-Dehydro-3-deoxy-6-phospho-D-gluconate <=> Pyruvate + D-Glyceraldehyde 3-phosphate. Reaction R05605 (IMCC21906_01532), as in step 4 of module M00008.

[Assimilatory nitrate reduction, nitrate => ammonia (module M00531, partly present)]
1) Nitrate <=> Nitrite. Nitrite + H2O + 2 Oxidized ferredoxin <=> Nitrate + 2 Reduced ferredoxin (R00791, EC 1.7.7.2). Catalysed by ferredoxin-nitrate reductase: IMCC21906_01438.
2) Nitrite <=> Ammonia. Ammonia + 3 NAD+ + 2 H2O <=> Nitrite + 3 NADH + 3 H+ (R00787, EC 1.7.1.15). Catalysed by nitrite reductase (NADH) large subunit: IMCC21906_03219; nitrite reductase (NADH) small subunit: IMCC21906_03220.

[Dimethylsulfoniopropionate (DMSP) degradation, demethylation pathway, DMSP => methanethiol (module M00990, partly present)]
1) S,S-Dimethyl-beta-propiothetin <=> 3-(Methylthio)propanoate. Reaction R10333. No gene is listed for this step.
2) 3-(Methylthio)propanoate <=> 3-(Methylthio)propanoyl-CoA. ATP + 3-(Methylthio)propanoate + CoA <=> AMP + Diphosphate + 3-(Methylthio)propanoyl-CoA (R10820, EC 6.2.1.44). Catalysed by 3-(methylthio)propionyl---CoA ligase: IMCC21906_00555, IMCC21906_02838.
3) 3-(Methylthio)propanoyl-CoA <=> 3-(Methylthio)acryloyl-CoA. 3-(Methylthio)propanoyl-CoA + Acceptor <=> 3-(Methylthio)acryloyl-CoA + Reduced acceptor (R11130, EC 1.3.99.41). Catalysed by 3-(methylsulfanyl)propanoyl-CoA dehydrogenase: IMCC21906_01485, IMCC21906_02818.
4) 3-(Methylthio)acryloyl-CoA <=> Methanethiol + Acetaldehyde. Reaction R10936. No gene is listed for this step.

[Further reactions]
Acetyl-CoA <=> Malonyl-CoA. ATP + Acetyl-CoA + HCO3- <=> ADP + Orthophosphate + Malonyl-CoA (R00742, EC 6.4.1.2). Catalysed by acetyl-CoA carboxylase, biotin carboxylase subunit: IMCC21906_01323; acetyl-CoA carboxylase carboxyl transferase subunit alpha: IMCC21906_02627; acetyl-CoA carboxylase carboxyl transferase subunit beta: IMCC21906_02298; acetyl-CoA carboxylase biotin carboxyl carrier protein: IMCC21906_01324.
3-Hydroxypropionyl-CoA <=> Propenoyl-CoA. 3-Hydroxypropionyl-CoA <=> Propenoyl-CoA + H2O (R03045, EC 4.2.1.17). Catalysed by 3-hydroxyacyl-CoA dehydrogenase / enoyl-CoA hydratase / 3-hydroxybutyryl-CoA epimerase: IMCC21906_01386; 3-hydroxyacyl-CoA dehydrogenase / enoyl-CoA hydratase / 3-hydroxybutyryl-CoA epimerase / enoyl-CoA isomerase: IMCC21906_02146.
Propenoyl-CoA <=> Propanoyl-CoA. Propanoyl-CoA + NADP+ <=> Propenoyl-CoA + NADPH + H+ (R00919, EC 1.3.1.-). Catalysed by acrylyl-CoA reductase (NADPH): IMCC21906_02102.
(S)-Methylmalonyl-CoA <=> (R)-Methylmalonyl-CoA. (R)-Methylmalonyl-CoA <=> (S)-Methylmalonyl-CoA (R02765, EC 5.1.99.1). Catalysed by methylmalonyl-CoA/ethylmalonyl-CoA epimerase: IMCC21906_02734.
(R)-Methylmalonyl-CoA <=> Succinyl-CoA (R00833, EC 5.4.99.2). Catalysed by methylmalonyl-CoA mutase: IMCC21906_01980.
Crotonoyl-CoA <=> (S)-3-Hydroxybutanoyl-CoA. (S)-3-Hydroxybutanoyl-CoA <=> Crotonoyl-CoA + H2O (R03026, EC 4.2.1.17). Catalysed by 3-hydroxyacyl-CoA dehydrogenase / enoyl-CoA hydratase / 3-hydroxybutyryl-CoA epimerase: IMCC21906_01386; 3-hydroxyacyl-CoA dehydrogenase / enoyl-CoA hydratase / 3-hydroxybutyryl-CoA epimerase / enoyl-CoA isomerase: IMCC21906_02146.
(S)-3-Hydroxybutanoyl-CoA <=> Acetoacetyl-CoA. (S)-3-Hydroxybutanoyl-CoA + NAD+ <=> Acetoacetyl-CoA + NADH + H+ (R01975, EC 1.1.1.35). Catalysed by 3-hydroxyacyl-CoA dehydrogenase / enoyl-CoA hydratase / 3-hydroxybutyryl-CoA epimerase: IMCC21906_01386; 3-hydroxyacyl-CoA dehydrogenase / enoyl-CoA hydratase / 3-hydroxybutyryl-CoA epimerase / enoyl-CoA isomerase: IMCC21906_02146.
Acetoacetyl-CoA <=> Acetyl-CoA. 2 Acetyl-CoA <=> CoA + Acetoacetyl-CoA (R00238, EC 2.3.1.16, 2.3.1.9). Catalysed by acetyl-CoA C-acetyltransferase: IMCC21906_01015, IMCC21906_01379, IMCC21906_01560, IMCC21906_02723, IMCC21906_02729; acetyl-CoA acyltransferase: IMCC21906_01420, IMCC21906_02145.
(2S)-Ethylmalonyl-CoA <=> (2R)-Ethylmalonyl-CoA (R09979, EC 5.1.99.1). Catalysed by methylmalonyl-CoA/ethylmalonyl-CoA epimerase: IMCC21906_02734.
Oxaloacetate + Acetyl-CoA <=> Citrate. Citrate + CoA <=> Acetyl-CoA + H2O + Oxaloacetate (R00351, EC 2.3.3.1). Catalysed by citrate synthase: IMCC21906_02221.
Isocitrate <=> Oxalosuccinate. Isocitrate + NADP+ <=> Oxalosuccinate + NADPH + H+ (R01899, EC 1.1.1.42). Catalysed by isocitrate dehydrogenase: IMCC21906_01996.
Oxalosuccinate <=> 2-Oxoglutarate. Oxalosuccinate <=> 2-Oxoglutarate + CO2 (R00268, EC 1.1.1.42). Catalysed by isocitrate dehydrogenase: IMCC21906_01996.
2-Oxoglutarate <=> L-Glutamate. L-Glutamate + NADP+ + H2O <=> 2-Oxoglutarate + Ammonia + NADPH + H+ (R00248, EC 1.4.1.13). Catalysed by glutamate synthase (NADPH) large chain: IMCC21906_02854; glutamate synthase (NADPH) small chain: IMCC21906_02853.
5-Oxopentanoate <=> Glutarate. 5-Oxopentanoate + NAD+ + H2O <=> Glutarate + NADH + H+ (R02401, EC 1.2.1.20). Catalysed by succinate-semialdehyde dehydrogenase / glutarate-semialdehyde dehydrogenase: IMCC21906_00006, IMCC21906_03069.
(S)-2-Hydroxyglutarate <=> 2-Oxoglutarate. (S)-2-Hydroxyglutarate + Quinone <=> 2-Oxoglutarate + Hydroquinone (R12217, EC 1.1.5.13). Catalysed by (S)-2-hydroxyglutarate dehydrogenase: IMCC21906_02766.
Glycine <=> L-Serine. 5,10-Methylenetetrahydrofolate + Glycine + H2O <=> Tetrahydrofolate + L-Serine (R00945, EC 2.1.2.1). Catalysed by glycine hydroxymethyltransferase: IMCC21906_00704.
L-Serine <=> Hydroxypyruvate. L-Serine + Glyoxylate <=> Hydroxypyruvate + Glycine (R00588, EC 2.6.1.45). Catalysed by alanine-glyoxylate transaminase / serine-glyoxylate transaminase / serine-pyruvate transaminase: IMCC21906_02408.
2-Phospho-D-glycerate <=> Phosphoenolpyruvate. 2-Phospho-D-glycerate <=> Phosphoenolpyruvate + H2O (R00658, EC 4.2.1.11). Catalysed by enolase 1/2/3: IMCC21906_01894.
trans-Cinnamate <=> cis-3-(3-Carboxyethenyl)-3,5-cyclohexadiene-1,2-diol. trans-Cinnamate + Oxygen + NADH + H+ <=> cis-3-(3-Carboxyethenyl)-3,5-cyclohexadiene-1,2-diol + NAD+ (R06783, EC 1.14.12.19). Catalysed by 3-phenylpropionate/trans-cinnamate dioxygenase ferredoxin reductase component: IMCC21906_01684.
4-Methylbenzyl alcohol <=> p-Tolualdehyde. 4-Methylbenzyl alcohol + NAD+ <=> p-Tolualdehyde + NADH + H+ (R05282, EC 1.1.1.90). Catalysed by aryl-alcohol dehydrogenase: IMCC21906_00390, IMCC21906_00771, IMCC21906_01384.
2-Methylbenzyl alcohol <=> 2-Methylbenzaldehyde. 2-Methylbenzyl alcohol + NAD+ <=> 2-Methylbenzaldehyde + NADH + H+ (R05348, EC 1.1.1.90). Catalysed by aryl-alcohol dehydrogenase: IMCC21906_00390, IMCC21906_00771, IMCC21906_01384.
3-Methylbenzyl alcohol <=> 3-Methylbenzaldehyde. 3-Methylbenzyl alcohol + NAD+ <=> 3-Methylbenzaldehyde + NADH + H+ (R05347, EC 1.1.1.90). Catalysed by aryl-alcohol dehydrogenase: IMCC21906_00390, IMCC21906_00771, IMCC21906_01384.
2-(1,2-Epoxy-1,2-dihydrophenyl)acetyl-CoA <=> 2-Oxepin-2(3H)-ylideneacetyl-CoA (R09837, EC 5.3.3.18). Catalysed by 2-(1,2-epoxy-1,2-dihydrophenyl)acetyl-CoA isomerase: IMCC21906_01016, IMCC21906_01381, IMCC21906_02731.
3-Oxo-5,6-dehydrosuberyl-CoA <=> 5-Carboxy-2-pentenoyl-CoA. 3-Oxo-5,6-dehydrosuberyl-CoA + CoA <=> 5-Carboxy-2-pentenoyl-CoA + Acetyl-CoA (R09839, EC 2.3.1.223). Catalysed by 2-(1,2-epoxy-1,2-dihydrophenyl)acetyl-CoA isomerase: IMCC21906_01016, IMCC21906_01381, IMCC21906_02731.
5-Carboxy-2-pentenoyl-CoA <=> (3S)-3-Hydroxyadipyl-CoA. 5-Carboxy-2-pentenoyl-CoA + H2O <=> (3S)-3-Hydroxyadipyl-CoA (R06942, EC 4.2.1.17). Catalysed by 3-hydroxyacyl-CoA dehydrogenase / enoyl-CoA hydratase / 3-hydroxybutyryl-CoA epimerase: IMCC21906_01386; 3-hydroxyacyl-CoA dehydrogenase / enoyl-CoA hydratase / 3-hydroxybutyryl-CoA epimerase / enoyl-CoA isomerase: IMCC21906_02146.
(3S)-3-Hydroxyadipyl-CoA <=> 3-Oxoadipyl-CoA. (3S)-3-Hydroxyadipyl-CoA + NAD+ <=> 3-Oxoadipyl-CoA + NADH + H+ (R06941, EC 1.1.1.35). Catalysed by 3-hydroxyacyl-CoA dehydrogenase / enoyl-CoA hydratase / 3-hydroxybutyryl-CoA epimerase: IMCC21906_01386; 3-hydroxyacyl-CoA dehydrogenase / enoyl-CoA hydratase / 3-hydroxybutyryl-CoA epimerase / enoyl-CoA isomerase: IMCC21906_02146.
3-Oxoadipyl-CoA <=> Succinyl-CoA. Succinyl-CoA + Acetyl-CoA <=> CoA + 3-Oxoadipyl-CoA (R00829, EC 2.3.1.16). Catalysed by acetyl-CoA acyltransferase: IMCC21906_01420, IMCC21906_02145.
Benzoate <=> (1R,6S)-1,6-Dihydroxycyclohexa-2,4-diene-1-carboxylate. Benzoate + NADH + H+ + Oxygen <=> (1R,6S)-1,6-Dihydroxycyclohexa-2,4-diene-1-carboxylate + NAD+ (R05621, EC 1.14.12.10). Catalysed by benzoate/toluate 1,2-dioxygenase subunit alpha: IMCC21906_00399; benzoate/toluate 1,2-dioxygenase subunit beta: IMCC21906_00398.
Toluate <=> cis-1,2-Dihydroxy-4-methylcyclohexa-3,5-diene-1-carboxylate. Toluate + Oxygen + NADH + H+ <=> cis-1,2-Dihydroxy-4-methylcyclohexa-3,5-diene-1-carboxylate + NAD+ (R05290, EC 1.14.12.-). Catalysed by benzoate/toluate 1,2-dioxygenase subunit alpha: IMCC21906_00399; benzoate/toluate 1,2-dioxygenase subunit beta: IMCC21906_00398.
o-Toluate <=> 1,2-Dihydroxy-6-methylcyclohexa-3,5-dienecarboxylate. o-Toluate + Oxygen + NADH + H+ <=> 1,2-Dihydroxy-6-methylcyclohexa-3,5-dienecarboxylate + NAD+ (R05428, EC 1.14.12.-). Catalysed by benzoate/toluate 1,2-dioxygenase subunit alpha: IMCC21906_00399; benzoate/toluate 1,2-dioxygenase subunit beta: IMCC21906_00398.
m-Methylbenzoate <=> 1,6-Dihydroxy-5-methylcyclohexa-2,4-dienecarboxylate. m-Methylbenzoate + NADH + Oxygen + H+ <=> 1,6-Dihydroxy-5-methylcyclohexa-2,4-dienecarboxylate + NAD+ (R05665, EC 1.14.12.-). Catalysed by benzoate/toluate 1,2-dioxygenase subunit alpha: IMCC21906_00399; benzoate/toluate 1,2-dioxygenase subunit beta: IMCC21906_00398.
Acetate <=> Acetyl-CoA. ATP + Acetate + CoA <=> AMP + Diphosphate + Acetyl-CoA (R00235, EC 6.2.1.1). Catalysed by acetyl-CoA synthetase: IMCC21906_00859.
10-Formyltetrahydrofolate <=> 5,10-Methenyltetrahydrofolate. 5,10-Methenyltetrahydrofolate + H2O <=> 10-Formyltetrahydrofolate + H+ (R01655, EC 3.5.4.9). Catalysed by methylenetetrahydrofolate dehydrogenase (NADP+) / methenyltetrahydrofolate cyclohydrolase: IMCC21906_02264.
5,10-Methenyltetrahydrofolate <=> 5,10-Methylenetetrahydrofolate. 5,10-Methylenetetrahydrofolate + NADP+ <=> 5,10-Methenyltetrahydrofolate + NADPH (R01220, EC 1.5.1.5). Catalysed by methylenetetrahydrofolate dehydrogenase (NADP+) / methenyltetrahydrofolate cyclohydrolase: IMCC21906_02264.
5,10-Methylenetetrahydrofolate <=> 5-Methyltetrahydrofolate. 5-Methyltetrahydrofolate + NAD+ <=> 5,10-Methylenetetrahydrofolate + NADH + H+ (R07168, EC 1.5.1.54). Catalysed by methylenetetrahydrofolate reductase (NADH): IMCC21906_00760.
(2R)-3-Sulfolactate <=> 3-Sulfopyruvate. (2R)-3-Sulfolactate + NAD+ <=> 3-Sulfopyruvate + NADH + H+ (R07136, EC 1.1.1.37). Catalysed by malate dehydrogenase: IMCC21906_02339.
Oxaloacetate <=> Phosphoenolpyruvate. ATP + Oxaloacetate <=> ADP + Phosphoenolpyruvate + CO2 (R00341, EC 4.1.1.49). Catalysed by phosphoenolpyruvate carboxykinase (ATP): IMCC21906_00582.
(S)-Malate <=> Pyruvate + CO2. (S)-Malate + NADP+ <=> Pyruvate + CO2 + NADPH + H+ (R00216, EC 1.1.1.40). Catalysed by malate dehydrogenase (oxaloacetate-decarboxylating)(NADP+): IMCC21906_00660.
Benzoyl-CoA <=> Cyclohexa-1,5-diene-1-carbonyl-CoA. Benzoyl-CoA + Reduced ferredoxin + 2 ATP + 2 H2O <=> Cyclohexa-1,5-diene-1-carbonyl-CoA + Oxidized ferredoxin + 2 Orthophosphate + 2 ADP (R02451, EC 1.3.7.8). Catalysed by benzoyl-CoA reductase subunit C: IMCC21906_00683, IMCC21906_02698; benzoyl-CoA reductase subunit B: IMCC21906_00682, IMCC21906_02701.
Benzyl alcohol <=> Benzaldehyde. Benzyl alcohol + NAD+ <=> Benzaldehyde + NADH + H+ (R01763, EC 1.1.1.90). Catalysed by aryl-alcohol dehydrogenase: IMCC21906_00390, IMCC21906_00771, IMCC21906_01384.
(Z)-But-2-ene-1,2,3-tricarboxylate <=> (2S,3R)-3-Hydroxybutane-1,2,3-tricarboxylate. (2S,3R)-3-Hydroxybutane-1,2,3-tricarboxylate <=> (Z)-But-2-ene-1,2,3-tricarboxylate + H2O (R04425, EC 4.2.1.99). Catalysed by aconitate hydratase 2 / 2-methylisocitrate dehydratase: IMCC21906_02279; aconitate hydratase A / 2-methylisocitrate dehydratase: IMCC21906_01676.
Acetaldehyde <=> Acetate. Acetaldehyde + NAD+ + H2O <=> Acetate + NADH + H+ (R00710, EC 1.2.1.3). Catalysed by aldehyde dehydrogenase (NAD+): IMCC21906_02563.
(S)-Malate <=> Glyoxylate. (S)-Malate + CoA <=> Acetyl-CoA + H2O + Glyoxylate (R00472, EC 2.3.3.9). Catalysed by malate synthase: IMCC21906_00846.
Pyruvate <=> Phosphoenolpyruvate. ATP + Pyruvate <=> ADP + Phosphoenolpyruvate (R00200, EC 2.7.1.40). Catalysed by pyruvate kinase: IMCC21906_02673.
Pyruvate <=> Acetyl-CoA. Pyruvate + CoA + NAD+ <=> Acetyl-CoA + CO2 + NADH + H+ (R00209, EC 1.2.1.104). Catalysed by pyruvate dehydrogenase E1 component: IMCC21906_02680; dihydrolipoyl dehydrogenase: IMCC21906_02214; pyruvate dehydrogenase E2 component (dihydrolipoyllysine-residue acetyltransferase): IMCC21906_02679.
Succinate semialdehyde <=> Succinate. Succinate semialdehyde + NAD+ + H2O <=> Succinate + NADH + H+ (R00713, EC 1.2.1.16). Catalysed by succinate-semialdehyde dehydrogenase / glutarate-semialdehyde dehydrogenase: IMCC21906_00006, IMCC21906_03069.
Succinate semialdehyde <=> Succinate. Succinate semialdehyde + NADP+ + H2O <=> Succinate + NADPH + H+ (R00714, EC 1.2.1.16, 1.2.1.79). Catalysed by succinate-semialdehyde dehydrogenase / glutarate-semialdehyde dehydrogenase: IMCC21906_00006, IMCC21906_03069.
